Cysteine and methionine metabolism in Bacteroides faecis (metagenomic species pangenome msp_0019)
Subsystem of Gut microbiome atlas model msp_0019, a genome-scale metabolic model of Bacteroides faecis (metagenomic species pangenome msp_0019). It holds 28 reactions.
The model file names no subsystems; reactions are grouped by the subsystem or pathway that their identifiers have in BiGG, VMH, KEGG or MetaCyc, so a group may be only a fragment of its pathway.

1. serine O-acetyltransferase, EC 2.3.1.30
   Acetyl-CoA + L-Serine → CoA + O-Acetyl-L-serine  (cytosol)

2. O3-Acetyl-L-serine acetate-lyase (adding hydrogen sulfide), EC 2.5.1.47, 2.5.1.65, 4.2.99.8
   H2S + O-Acetyl-L-serine → Acetate + H+ + L-Cysteine  (cytosol)

3. O-Acetyl-L-homoserine succinate-lyase (adding cysteine), EC 2.5.1.49, 4.2.99.9
   L-Cysteine + O-Acetyl-L-homoserine ⇌ Acetate + Cystathionine  (cytosol)

4. L-Cysteine L-homocysteine-lyase (deaminating), EC 4.1.99.1, 4.4.1.1, 4.4.1.8
   H2O + L-Cysteine → NH3 + Pyruvate + H2S  (cytosol)

5. L-Cystine Lysteine-lyase (deaminating), EC 4.4.1.1, 4.4.1.8
   H2O + L-Cystine ⇌ NH3 + Pyruvate + Thiocysteine  (cytosol)

6. O-Acetyl-L-homoserine acetate-lyase (adding methanethiol), EC 2.5.1.49, 4.2.99.8, 4.2.99.10
   H2S + O-Acetyl-L-homoserine → Acetate + H+ + Homocysteine  (cytosol)

7. S-Adenosyl-L-homocysteine hydrolase, EC 3.3.1.1
   Adenosine + Homocysteine → H2O + S-Adenosyl-homocysteine  (cytosol)

8. S-Adenosyl-L-homocysteine homocysteinylribohydrolase, EC 3.2.2.9
   H2O + S-Adenosyl-homocysteine ⇌ Adenine + S-Ribosylhomocysteine  (cytosol)

9. Methylthioadenosine methylthioribohydrolase, EC 3.2.2.16, 3.2.2.9
   H2O + 5-Methylthioadenosine ⇌ Adenine + 5-Methylthio-D-ribose  (cytosol)

10. 5'-Methylthioadenosine:orthophosphate, EC 2.4.2.28
   Phosphate + H+ + 5-Methylthioadenosine ⇌ Adenine + methylthioribose-1-phosphate  (cytosol)

11. S-Adenosyl-L-methionine:L-homocysteine S-methyltransferase, EC 2.1.1.10
   S-Adenosyl-L-methionine + Homocysteine → S-Adenosyl-homocysteine + L-Methionine + H+  (cytosol)

12. ATP:L-methione S-adenosyltransferase, EC 2.5.1.6
   H2O + ATP + L-Methionine ⇌ Phosphate + PPi + S-Adenosyl-L-methionine  (cytosol)

13. S-Adenosyl-L-methionine:DNA (cytosine-5-)-methyltransferase, EC 2.1.1.37
   S-Adenosyl-L-methionine + DNA cytosine → S-Adenosyl-homocysteine + H+ + DNA 5-methylcytosine  (cytosol)

14. L-Methionine methanethiol-lyase (deaminating), EC 4.4.1.11
   H2O + L-Methionine ⇌ NH3 + 2-Oxobutyrate + MTTL  (cytosol)

15. 5-Methyltetrahydrofolate:L-homocysteine S-methyltransferase, EC 2.1.1.13, 2.1.1.14
   5-Methyltetrahydrofolate + Homocysteine → L-Methionine + Tetrahydrofolate  (cytosol)

16. O-Succinyl-L-homoserine succinate-lyase (adding cysteine), EC 2.5.1.48, 4.2.99.9, 2.5.1.-
   H2S + O-Succinyl-L-homoserine → Succinate + H+ + Homocysteine  (cytosol)

17. L-Cysteine:2-oxoglutarate aminotransferase, EC 2.6.1.3, 2.6.1.1
   2-Oxoglutarate + L-Cysteine ⇌ L-Glutamate + Mercaptopyruvate  (cytosol)

18. L-Cysteate:2-oxoglutarate aminotransferase, EC 2.6.1.1
   2-Oxoglutarate + L-Cysteate ⇌ L-Glutamate + 3-Sulfopyruvate  (cytosol)

19. 3-Sulfino-L-alanine:2-oxoglutarate aminotransferase, EC 2.6.1.1
   L-Glutamate + 3-Sulfinopyruvate → 2-Oxoglutarate + 3-Sulfinoalanine  (cytosol)

20. 3-Sulfino-L-alanine 4-carboxy-lyase, EC 4.1.1.12
   H+ + 3-Sulfinoalanine ⇌ L-Alanine + Sulfur dioxide  (cytosol)

21. 3-Mercaptolactate:NAD+ oxidoreductase, EC 1.1.1.27
   NADH + H+ + Mercaptopyruvate → NAD + 3-Mercaptolactate  (cytosol)

22. 3-Mercaptopyruvate:cyanide sulfurtransferase, EC 2.8.1.2
   Sulfite + Mercaptopyruvate → Pyruvate + H+ + H2S2O3  (cytosol)

23. O-Acetyl-L-homoserine acetate-lyase (adding methanethiol), EC 2.5.1.49
   H2S2O3 + O-Acetyl-L-homoserine + trdrd → Acetate + Sulfite + Homocysteine + trdox  (cytosol)

24. L-Serine hydro-lyase (deaminating), EC 4.3.1.17
   L-Serine ⇌ H2O + Dehydroalanine  (cytosol)

25. Acetyl-CoA:L-homoserine O-acetyltransferase, EC 2.3.1.31
   Acetyl-CoA + L-Homoserine → CoA + O-Acetyl-L-homoserine  (cytosol)

26. Succinyl-CoA:L-homoserine O-succinyltransferase, EC 2.3.1.46
   Succinyl-CoA + L-Homoserine → CoA + O-Succinyl-L-homoserine  (cytosol)

27. O-Succinyl-L-homoserine succinate-lyase (adding cysteine), EC 2.5.1.48, 4.2.99.9
   H2O + O-Succinyl-L-homoserine → NH3 + Succinate + H+ + 2-Oxobutyrate  (cytosol)

28. L-methionine:oxidized-thioredoxin S-oxidoreductase, EC 1.8.4.13, 1.8.4.14
   L-Methionine S-oxide + trdrd → H2O + L-Methionine + trdox  (cytosol)